Vitamin B2 metabolism in Corynebacterium ureicelerivorans
Subsystem of Corynebacterium_ureicelerivorans (opencobra/cobratoolbox), a genome-scale metabolic model of Corynebacterium ureicelerivorans. It holds 12 reactions and 11 genes.

- D-ribulose 5-phosphate(2-) → 3,4-dihydroxy-2-butanone 4-phosphate + Formate + H+ in the cytosol. 3,4-Dihydroxy-2-butanone-4-phosphate synthase (EC 4.1.99.12), encoded by g.244935.CDS.1061 and g.244935.CDS.1061.
- 4-(1-D-Ribitylamino)-5-aminouracil + 3,4-dihydroxy-2-butanone 4-phosphate → 6,7-Dimethyl-8-(1-D-ribityl)lumazine + 2 H2O + phosphate in the cytosol. riboflavin synthase (EC 2.5.1.78, 2.5.1.9), encoded by g.244935.CDS.1895.
- 2 6,7-Dimethyl-8-(1-D-ribityl)lumazine → 4-(1-D-Ribitylamino)-5-aminouracil + Riboflavin in the cytosol. riboflavin synthase (EC 2.5.1.9), encoded by g.244935.CDS.1230.
- H+ + NADH + Riboflavin → NAD+ + Reduced riboflavin in the cytosol. flavin reductase (NAD) (EC 1.5.1.36, 1.5.1.41), encoded by g.244935.CDS.854.
- ATP + Riboflavin → ADP + FMN + H+ in the cytosol. Riboflavin Kinase (EC 2.7.1.26), encoded by g.244935.CDS.1648 and g.244935.CDS.1648.
- ATP + FMN + H+ → FAD + Diphosphate in the cytosol. FMN Adenylyltransferase (EC 2.7.7.2), encoded by g.244935.CDS.1648 and g.244935.CDS.1648.
- GTP + 3 H2O → 2,5-Diamino-6-hydroxy-4-(5-phosphoribosylamino)-pyrimidine + Formate + 2 H+ + Diphosphate in the cytosol. GTP cyclohydrolase II, encoded by g.244935.CDS.1061.
- 2,5-Diamino-6-hydroxy-4-(5-phosphoribosylamino)-pyrimidine + H2O + H+ → 5-Amino-6-(5-phosphoribosylamino)uracil + Ammonium in the cytosol. diaminohydroxyphosphoribosylaminopyrimidine deaminase, encoded by g.244935.CDS.1084 and g.244935.CDS.1084.
- 5-Amino-6-(5-phosphoribosylamino)uracil + H+ + NADPH → 5-Amino-6-(5-phosphoribitylamino)uracil + NADP+ in the cytosol. 5-amino-6-(5-phosphoribosylamino)uracil reductase (EC 1.1.1.193), encoded by g.244935.CDS.1084 or g.244935.CDS.1084.
- 5-Amino-6-(5-phosphoribitylamino)uracil + H2O → 4-(1-D-Ribitylamino)-5-aminouracil + phosphate in the cytosol. pyrimidine phosphatase (EC 3.1.3.-, 3.1.3.104), encoded by unknown gene.
- ATP + GTP → AMP + Guanosine 3-diphosphate 5-triphosphate + H+ in the cytosol. GTP diphosphokinase (EC 2.7.6.5), encoded by g.244935.CDS.1060 or g.244935.CDS.1743.
- H2O + NMN → phosphate + N-Ribosylnicotinamide in the cytosol. 5-Nucleotidase (dTMP) (EC 3.1.3.35, 3.1.3.5, 3.1.3.89), encoded by g.244935.CDS.267 or g.244935.CDS.1156 or g.244935.CDS.1436.